Cardiolipin Biosynthesis CL(14:0/i-16:0/17:0/a-21:0) (SMP0203589)

Organism: Homo sapiens
Category: Metabolite Pathway / Metabolic

Description:
Cardiolipin (CL) is an important component of the inner mitochondrial membrane where it constitutes about 20% of the total lipid composition. It is essential for the optimal function of numerous enzymes that are involved in mitochondrial energy metabolism (Wikipedia). Cardiolipin biosynthesis occurs mainly in the mitochondria, but there also exists an alternative synthesis route for CDP-diacylglycerol that takes place in the endoplasmic reticulum. This second route may supplement this pathway. All membrane-localized enzymes are coloured dark green in the image. First, dihydroxyacetone phosphate (or glycerone phosphate) from glycolysis is used by the cytosolic enzyme glycerol-3-phosphate dehydrogenase [NAD(+)] to synthesize sn-glycerol 3-phosphate. Second, the mitochondrial outer membrane enzyme glycerol-3-phosphate acyltransferase esterifies an acyl-group to the sn-1 position of sn-glycerol 3-phosphate to form 1-acyl-sn-glycerol 3-phosphate (lysophosphatidic acid or LPA). Third, the enzyme 1-acyl-sn-glycerol-3-phosphate acyltransferase converts LPA into phosphatidic acid (PA or 1,2-diacyl-sn-glycerol 3-phosphate) by esterifying an acyl-group to the sn-2 position of the glycerol backbone. PA is then transferred to the inner mitochondrial membrane to continue cardiolipin synthesis. Fourth, magnesium-dependent phosphatidate cytidylyltransferase catalyzes the conversion of PA into CDP-diacylglycerol. Fifth, CDP-diacylglycerol--glycerol-3-phosphate 3-phosphatidyltransferase synthesizes phosphatidylglycerophosphate (PGP). Sixth, phosphatidylglycerophosphatase and protein-tyrosine phosphatase dephosphorylates PGP to form phosphatidylglycerol (PG). Last, cardiolipin synthase catalyzes the synthesis of cardiolipin by transferring a phosphatidyl group from a second CDP-diacylglycerol to PG. It requires a divalent metal cation cofactor.

References:
PMID 16678169, PMID 21173190, PMID 22409430, PMID 16460752, PMID 24549054, PMID 7772607, PMID 14702039, PMID 17974005